# Bacterial chemotaxis - Campylobacter jejuni subsp. jejuni 00-1597
KEGG pathway cjl02030
Organism: Campylobacter jejuni subsp. jejuni 00-1597 (Prokaryotes > Bacteria > Campylobacterota > Campylobacter)
Projected from a reference pathway through KEGG orthologs, so not all of it need apply to this organism.
Class: Cellular Processes > Cell motility

Chemotaxis is the process by which cells sense chemical gradients in their environment and then move towards more favorable conditions. In chemotaxis, events at the receptors control autophosphorylation of the CheA histidine kinase, and the phosphohistidine is the substrate for the response regulator CheY, which catalyzes the transfer of the phosphoryl group to a conserved aspartate. The resulting CheY-P can interact with the switch mechanism in the motor. This interaction causes a change in behavior, such as in direction or speed of rotation of flagella.

Interactions and regulation (reference wiring, genes placed by orthology):
* PJ17_01390 [cheA] activates PJ17_05735 [cheY], PJ17_04460 [cheB] and PJ17_01395 [cheV] by phosphorylation.
* PJ17_04460 [cheB] activates and inhibits PJ17_00095 [mcp] group (PJ17_00095 [mcp], PJ17_00730 [mcp], PJ17_05695 [mcp], PJ17_01290 [mcp], PJ17_01300 [mcp], PJ17_07875 [mcp], PJ17_08150 [mcp]) by demethylation.
* PJ17_00095 [mcp] group activates the complex of PJ17_01385 [cheW] + PJ17_01390 [cheA].
* PJ17_05735 [cheY] acts indirectly on the complex of PJ17_00310 [fliN]/PJ17_01705 [fliN] + PJ17_00315 [fliM] + PJ17_01545 [fliG].
* The complex of PJ17_00310 [fliN]/PJ17_01705 [fliN] + PJ17_00315 [fliM] + PJ17_01545 [fliG] acts indirectly on the complex of PJ17_01635 [motA] + PJ17_02905 [motB]/PJ17_01630 [motB].
* PJ17_04455 [cheR] activates and inhibits PJ17_00095 [mcp] group by methylation.
* PJ17_00310 [fliN]/PJ17_01705 [fliN] inhibits PJ17_05735 [cheY] by dephosphorylation.

Genes:
* PJ17_00095: histidine kinase [K03406]
* PJ17_00730: chemotaxis protein [K03406]
* PJ17_05695: chemotaxis protein [K03406]
* PJ17_01290: chemotaxis protein [K03406]
* PJ17_01300: chemotaxis protein [K03406]
* PJ17_07875: chemotaxis protein [K03406]
* PJ17_08150: chemotaxis protein [K03406]
* PJ17_01390: chemotaxis protein CheA [K03407; EC 2.7.13.3]
* PJ17_01385: chemotaxis protein [K03408]
* PJ17_05735: chemotaxis protein CheY [K03413]
* PJ17_04460: chemotaxis protein CheB [K03412; EC 3.1.1.61, 3.5.1.44]
* PJ17_01395: chemotaxis protein CheY [K03415]
* PJ17_04455: chemotaxis protein CheR [K00575; EC 2.1.1.80]
* PJ17_01545: flagellar motor switch protein FliG [K02410]
* PJ17_00315: flagellar motor switch protein FliM [K02416]
* PJ17_00310: flagellar motor switch protein FliY [K02417]
* PJ17_01705: flagellar motor switch protein FliN [K02417]
* PJ17_01635: flagellar motor protein MotA [K02556]
* PJ17_02905: membrane protein [K02557]
* PJ17_01630: flagellar motor protein MotB [K02557]
